Lactobacillus salivarius strain 866_LSAL (Tjmoutinho/Lactobacillus): Transport
Organism: Ligilactobacillus salivarius
89 reactions and 62 genes.
The model file names no subsystems; reactions are grouped by the subsystem or pathway that their identifiers have in BiGG, VMH, KEGG or MetaCyc, so a group may be only a fragment of its pathway.

- 2 H+ [cytosol] + H2 [cytosol] + Ubiquinone-8 [cytosol] → 2 H+ [extracellular] + Ubiquinol-8 [cytosol]. hydrogenase (ubiquinone-8: 2 protons) (EC 1.18.99.1), encoded by 1624_._27_._peg_._54.
- H2O [cytosol] + ATP [cytosol] + L-methionine R-oxide [extracellular] → ADP [cytosol] + Phosphate [cytosol] + H+ [cytosol] + L-methionine R-oxide [cytosol]. L-methionine R-oxide transport via ABC system, encoded by (1624_._27_._peg_._1552 or 1624_._27_._peg_._161) and (1624_._27_._peg_._1554 or 1624_._27_._peg_._160).
- H2O [cytosol] + ATP [cytosol] + Pb [cytosol] → ADP [cytosol] + Phosphate [cytosol] + H+ [cytosol] + Pb [extracellular]. Lead (Pb+2) ABC transporter, encoded by 1624_._27_._peg_._150 or 1624_._27_._peg_._409.
- Glycine [extracellular] + H+ [extracellular] ⇌ Glycine [cytosol] + H+ [cytosol]. glycine transport in/out via proton symport (EC 2.A.3.1.-), encoded by 1624_._27_._peg_._749.
- H2O [cytosol] + ATP [cytosol] + L-alanylglycine [extracellular] → ADP [cytosol] + Phosphate [cytosol] + H+ [cytosol] + L-alanylglycine [cytosol]. oligopeptide-transporting ATPase (EC 3.6.3.23, 3.A.1.5.-), encoded by 1624_._27_._peg_._1519 or 1624_._27_._peg_._1517 or 1624_._27_._peg_._1518 or (1624_._27_._peg_._1515 or 1624_._27_._peg_._421 or 1624_._27_._peg_._977).
- H2O [cytosol] + ATP [cytosol] + ala-L-Thr-L [extracellular] → ADP [cytosol] + Phosphate [cytosol] + H+ [cytosol] + ala-L-Thr-L [cytosol]. Dipeptide transport via ABC system (ala-thr) (EC 3.A.1.5.-), encoded by 1624_._27_._peg_._1519 or 1624_._27_._peg_._1517 or 1624_._27_._peg_._1518 or (1624_._27_._peg_._1515 or 1624_._27_._peg_._421 or 1624_._27_._peg_._977).
- H2O [cytosol] + ATP [cytosol] + ala-L-glu-L [extracellular] → ADP [cytosol] + Phosphate [cytosol] + H+ [cytosol] + ala-L-glu-L [cytosol]. Dipeptide transport via ABC system (ala-glu) (EC 3.A.1.5.-), encoded by 1624_._27_._peg_._1519 or 1624_._27_._peg_._1517 or 1624_._27_._peg_._1518 or (1624_._27_._peg_._1515 or 1624_._27_._peg_._421 or 1624_._27_._peg_._977).
- Phosphoenolpyruvate [cytosol] + Salicin [extracellular] ⇌ Pyruvate [cytosol] + Salicin-6P [cytosol]. salicin transport via PEP:Pyr PTS, encoded by 1624_._27_._peg_._1768 and 1624_._27_._peg_._891 and 1624_._27_._peg_._891 and 1624_._27_._peg_._891.
- Phosphoenolpyruvate [cytosol] + GLUM [extracellular] ⇌ Pyruvate [cytosol] + D-Glucosamine phosphate [cytosol]. D-glucosamine transport via PEP:Pyr PTS, encoded by 1624_._27_._peg_._1768.
- Phosphoenolpyruvate [cytosol] + D-Fructose [extracellular] ⇌ Pyruvate [cytosol] + D-fructose-1-phosphate [cytosol]. D-fructose transport via PEP:Pyr PTS, encoded by 1624_._27_._peg_._1768 and 1624_._27_._peg_._179 and 1624_._27_._peg_._179 and 1624_._27_._peg_._179.
- Phosphoenolpyruvate [cytosol] + D-Mannitol [extracellular] ⇌ Pyruvate [cytosol] + D-mannitol-1-phosphate [cytosol]. mannitol transport via PEP:Pyr PTS, encoded by 1624_._27_._peg_._1768 and 1624_._27_._peg_._868 and 1624_._27_._peg_._869 and 1624_._27_._peg_._869.
- Phosphoenolpyruvate [cytosol] + Maltose [extracellular] ⇌ Pyruvate [cytosol] + maltose-6-phosphate [cytosol]. maltose transport via PEP:Pyr PTS, encoded by 1624_._27_._peg_._1768.
- Phosphoenolpyruvate [cytosol] + Sucrose [extracellular] ⇌ Pyruvate [cytosol] + 6-Phosphosucrose [cytosol]. sucrose transport via PEP:Pyr PTS, encoded by 1624_._27_._peg_._1768 and 1624_._27_._peg_._64 and 1624_._27_._peg_._64.
- Phosphoenolpyruvate [cytosol] + Dulcose [extracellular] ⇌ Pyruvate [cytosol] + Galactitol 1-phosphate [cytosol]. Galactitol transport via PEP:Pyr PTS, encoded by (1624_._27_._peg_._1871 or 1624_._27_._peg_._298) and 1624_._27_._peg_._1768 and 1624_._27_._peg_._1872 and 1624_._27_._peg_._1873.
- Phosphoenolpyruvate [cytosol] + N-Acetyl-D-glucosamine [extracellular] ⇌ Pyruvate [cytosol] + N-Acetyl-D-glucosamine 6-phosphate [cytosol]. N-Acetyl-D-glucosamine transport via PEP:Pyr PTS, encoded by 1624_._27_._peg_._1768.
- Phosphoenolpyruvate [cytosol] + Ursin [extracellular] ⇌ Pyruvate [cytosol] + Arbutin-6P [cytosol]. arbutin transport via PEP:Pyr PTS, encoded by 1624_._27_._peg_._1768 and 1624_._27_._peg_._891 and 1624_._27_._peg_._891 and 1624_._27_._peg_._891.
- Phosphoenolpyruvate [cytosol] + Sorbitol [extracellular] ⇌ Pyruvate [cytosol] + Sorbitol 6-phosphate [cytosol]. D-sorbitol transport via PEP:Pyr PTS, encoded by (1624_._27_._peg_._1440 or 1624_._27_._peg_._427) and 1624_._27_._peg_._1768 and 1624_._27_._peg_._429.
- Phosphoenolpyruvate [cytosol] + D-Mannose [extracellular] ⇌ Pyruvate [cytosol] + D-mannose-6-phosphate [cytosol]. D-mannose transport via PEP:Pyr PTS, encoded by (1624_._27_._peg_._235 or 1624_._27_._peg_._98) or ((1624_._27_._peg_._1501 or 1624_._27_._peg_._233 or 1624_._27_._peg_._96) and (1624_._27_._peg_._233 or 1624_._27_._peg_._96) and (1624_._27_._peg_._234 or 1624_._27_._peg_._97) and 1624_._27_._peg_._1768).
- D-Glucose [extracellular] + Phosphoenolpyruvate [cytosol] ⇌ Pyruvate [cytosol] + D-glucose-6-phosphate [cytosol]. D-glucose transport via PEP:Pyr PTS, encoded by 1624_._27_._peg_._1768.
- Phosphoenolpyruvate [cytosol] + TRHL [extracellular] ⇌ Pyruvate [cytosol] + Trehalose 6-phosphate [cytosol]. trehalose transport via PEP:Pyr PTS, encoded by 1624_._27_._peg_._1173 and 1624_._27_._peg_._1173 and 1624_._27_._peg_._1768.
- Phosphoenolpyruvate [cytosol] + CELB [extracellular] ⇌ Pyruvate [cytosol] + cellobiose 6-phoshate [cytosol]. cellobiose transport via PEP:Pyr PTS, encoded by 1624_._27_._peg_._1686.
- H2O [cytosol] + ATP [cytosol] + Cd2+ [cytosol] → ADP [cytosol] + Phosphate [cytosol] + H+ [cytosol] + Cd2+ [extracellular]. Cadmium-translocating P-type ATPase (EC 3.6.3.3, 3.6.3.46, 3.A.3.-.-), encoded by 1624_._27_._peg_._150 or 1624_._27_._peg_._409.
- H2O [cytosol] → H2O [extracellular]. H2Ot5, no gene assigned.
- L-Glutamate [extracellular] + Na+ [extracellular] ⇌ L-Glutamate [cytosol] + Na+ [cytosol]. Na+/glutamate symport, encoded by 1624_._27_._peg_._1939.
- H+ [extracellular] + Glycerol-3-phosphate [extracellular] ⇌ H+ [cytosol] + Glycerol-3-phosphate [cytosol]. glycerol-3-phosphate transport in via proton symport, encoded by 1624_._27_._peg_._791.
- H2O [cytosol] + ATP [cytosol] + Cys-Gly [extracellular] → ADP [cytosol] + Phosphate [cytosol] + H+ [cytosol] + Cys-Gly [cytosol]. oligopeptide-transporting ATPase (EC 3.6.3.23, 3.A.1.5.-), encoded by 1624_._27_._peg_._1519 or 1624_._27_._peg_._1517 or 1624_._27_._peg_._1518 or (1624_._27_._peg_._1515 or 1624_._27_._peg_._421 or 1624_._27_._peg_._977).
- NH3 [extracellular] ⇌ NH3 [cytosol]. Ammonia transport via diffusion, encoded by 1624_._27_._peg_._698.
- H2O [cytosol] + ATP [cytosol] + Gly-Met [extracellular] → ADP [cytosol] + Phosphate [cytosol] + H+ [cytosol] + Gly-Met [cytosol]. oligopeptide-transporting ATPase (EC 3.6.3.23, 3.A.1.5.-), encoded by 1624_._27_._peg_._1519 or 1624_._27_._peg_._1517 or 1624_._27_._peg_._1518 or (1624_._27_._peg_._1515 or 1624_._27_._peg_._421 or 1624_._27_._peg_._977).
- H2O [cytosol] + ATP [cytosol] + Phosphate [extracellular] ⇌ ADP [cytosol] + 2 Phosphate [cytosol] + H+ [cytosol]. phosphate-transporting ATPase (EC 3.6.3.27, 3.A.1.7.-, 7.3.2.1), encoded by (1624_._27_._peg_._464 or 1624_._27_._peg_._465) and 1624_._27_._peg_._466 and 1624_._27_._peg_._467 and 1624_._27_._peg_._468.
- H2O [cytosol] + ATP [cytosol] + L-Methionine [extracellular] → ADP [cytosol] + Phosphate [cytosol] + L-Methionine [cytosol] + H+ [cytosol]. nonpolar-amino-acid-transporting ATPase (EC 3.6.3.22), encoded by (1624_._27_._peg_._1552 or 1624_._27_._peg_._161) and (1624_._27_._peg_._1554 or 1624_._27_._peg_._160).
- 0.5 O2 [cytosol] + 2.5 H+ [cytosol] + Ubiquinol-8 [cytosol] → H2O [cytosol] + 2.5 H+ [extracellular] + Ubiquinone-8 [cytosol]. cytochrome oxidase bo3 (ubiquinol-8: 2.5 protons), encoded by 1624_._27_._peg_._54 and 1624_._27_._peg_._55.
- H2O [cytosol] + ATP [cytosol] + Zn2+ [extracellular] → ADP [cytosol] + Phosphate [cytosol] + Zn2+ [cytosol] + H+ [cytosol]. zinc transport via ABC system (EC 3.A.1.15.-, 7.2.2.s), encoded by 1624_._27_._peg_._838.
- H2O [cytosol] + ATP [cytosol] + ala-L-asp-L [extracellular] → ADP [cytosol] + Phosphate [cytosol] + H+ [cytosol] + ala-L-asp-L [cytosol]. oligopeptide-transporting ATPase (EC 3.6.3.23, 3.A.1.5.-), encoded by 1624_._27_._peg_._1519 or 1624_._27_._peg_._1517 or 1624_._27_._peg_._1518 or (1624_._27_._peg_._1515 or 1624_._27_._peg_._421 or 1624_._27_._peg_._977).
- H2O [cytosol] + ATP [cytosol] + Gly-Phe [extracellular] → ADP [cytosol] + Phosphate [cytosol] + H+ [cytosol] + Gly-Phe [cytosol]. Gly-Phe ABC transporters (EC 3.A.1.5.-), encoded by 1624_._27_._peg_._1519 or 1624_._27_._peg_._1517 or 1624_._27_._peg_._1518 or (1624_._27_._peg_._1515 or 1624_._27_._peg_._421 or 1624_._27_._peg_._977).
- H+ [extracellular] + D-Serine [extracellular] ⇌ H+ [cytosol] + D-Serine [cytosol]. D-serine transport via proton symport (EC 2.A.3.1.-), encoded by 1624_._27_._peg_._749.
- L-Serine [extracellular] + H+ [extracellular] ⇌ L-Serine [cytosol] + H+ [cytosol]. SERt2 (EC 2.A.42.-.-), encoded by 1624_._27_._peg_._749.
- H2O [cytosol] + ATP [cytosol] + D-Methionine [extracellular] → ADP [cytosol] + Phosphate [cytosol] + H+ [cytosol] + D-Methionine [cytosol]. D-methionine transport via ABC system (EC 7.4.2.j), encoded by (1624_._27_._peg_._1552 or 1624_._27_._peg_._161) and (1624_._27_._peg_._1554 or 1624_._27_._peg_._160).
- H2O [cytosol] + ATP [cytosol] + Gly-Cys [extracellular] → ADP [cytosol] + Phosphate [cytosol] + H+ [cytosol] + Gly-Cys [cytosol]. Gly-Cys ABC transporters (EC 3.A.1.5.-), encoded by 1624_._27_._peg_._1519 or 1624_._27_._peg_._1517 or 1624_._27_._peg_._1518 or (1624_._27_._peg_._1515 or 1624_._27_._peg_._421 or 1624_._27_._peg_._977).
- H+ [extracellular] + XAN [extracellular] ⇌ H+ [cytosol] + XAN [cytosol]. Xanthine ion-coupled transport (EC 2.A.40.-.-), encoded by 1624_._27_._peg_._1784.
- H2O [cytosol] + ATP [cytosol] + Gly-Gln [extracellular] → ADP [cytosol] + Phosphate [cytosol] + H+ [cytosol] + Gly-Gln [cytosol]. oligopeptide-transporting ATPase (EC 3.6.3.23, 3.A.1.5.-), encoded by 1624_._27_._peg_._1519 or 1624_._27_._peg_._1517 or 1624_._27_._peg_._1518 or (1624_._27_._peg_._1515 or 1624_._27_._peg_._421 or 1624_._27_._peg_._977).
- H+ [extracellular] + Riboflavin [extracellular] ⇌ H+ [cytosol] + Riboflavin [cytosol]. riboflavin transport in via proton symport, encoded by 1624_._27_._peg_._931.
- H+ [extracellular] + D-Alanine [extracellular] ⇌ H+ [cytosol] + D-Alanine [cytosol]. D-alanine transport via proton symport (EC 2.A.3.1.-), encoded by 1624_._27_._peg_._749 or 1624_._27_._peg_._749.
- L-Malate [extracellular] + Na+ [extracellular] ⇌ L-Malate [cytosol] + Na+ [cytosol]. Na+/malate symporter, encoded by 1624_._27_._peg_._374.
- H+ [extracellular] + L-Malate [extracellular] ⇌ H+ [cytosol] + L-Malate [cytosol]. Maltose permease MAL31 (EC 2.A.56.-.-), encoded by 1624_._27_._peg_._374.
- L-Lysine [extracellular] + H+ [extracellular] ⇌ L-Lysine [cytosol] + H+ [cytosol]. L-lysine reversible transport via proton symport, encoded by 1624_._27_._peg_._325.
- H2O [cytosol] + ATP [cytosol] + Gly-Tyr [extracellular] → ADP [cytosol] + Phosphate [cytosol] + H+ [cytosol] + Gly-Tyr [cytosol]. Gly-Try ABC transporters (EC 3.A.1.5.-), encoded by 1624_._27_._peg_._1519 or 1624_._27_._peg_._1517 or 1624_._27_._peg_._1518 or (1624_._27_._peg_._1515 or 1624_._27_._peg_._421 or 1624_._27_._peg_._977).
- H2O [cytosol] + ATP [cytosol] + fe3 [extracellular] → ADP [cytosol] + Phosphate [cytosol] + H+ [cytosol] + fe3 [cytosol]. ATP phosphohydrolase (ferric-ion-transporting) (EC 3.6.3.30, 7.2.2.e), no gene assigned.
- H+ [cytosol] + Na+ [extracellular] ⇌ H+ [extracellular] + Na+ [cytosol]. Proton sodium antiport, encoded by 1624_._27_._peg_._801 or 1624_._27_._peg_._877 or (1624_._27_._peg_._127 and 1624_._27_._peg_._877).
- Mn2+ [extracellular] + H+ [extracellular] → Mn2+ [cytosol] + H+ [cytosol]. manganese transport in via proton symport (EC 2.A.55.-.-), encoded by 1624_._27_._peg_._1697.
- Co2+ [cytosol] ⇌ Co2+ [extracellular]. cobalt transport in/out via permease (no H+), encoded by 1624_._27_._peg_._992.
- H2O [cytosol] + ATP [cytosol] + L-Methionine S-oxide [extracellular] → ADP [cytosol] + Phosphate [cytosol] + H+ [cytosol] + L-Methionine S-oxide [cytosol]. L-methionine S-oxide transport via ABC system, encoded by (1624_._27_._peg_._1552 or 1624_._27_._peg_._161) and (1624_._27_._peg_._1554 or 1624_._27_._peg_._160).
- Cl- [cytosol] ⇌ Cl- [extracellular]. chlorideion transport out via diffusion, encoded by 1624_._27_._peg_._422.
- 2-Oxoglutarate [extracellular] + H+ [extracellular] ⇌ 2-Oxoglutarate [cytosol] + H+ [cytosol]. Transport of a-ketoglutarate, extracellular (EC 2.A.1.6.-), encoded by 1624_._27_._peg_._374.
- H2O [cytosol] + ATP [cytosol] + Hg2+ [cytosol] → ADP [cytosol] + Phosphate [cytosol] + H+ [cytosol] + Hg2+ [extracellular]. Mercury (Hg+2) ABC transporter, encoded by 1624_._27_._peg_._150 or 1624_._27_._peg_._409.
- H2O [cytosol] + ATP [cytosol] + Ala-Leu [extracellular] → ADP [cytosol] + Phosphate [cytosol] + H+ [cytosol] + Ala-Leu [cytosol]. oligopeptide-transporting ATPase (EC 3.6.3.23, 3.A.1.5.-), encoded by 1624_._27_._peg_._1519 or 1624_._27_._peg_._1517 or 1624_._27_._peg_._1518 or (1624_._27_._peg_._1515 or 1624_._27_._peg_._421 or 1624_._27_._peg_._977).
- H2O [cytosol] + ATP [cytosol] + gly-asp-L [extracellular] → ADP [cytosol] + Phosphate [cytosol] + H+ [cytosol] + gly-asp-L [cytosol]. oligopeptide-transporting ATPase (EC 3.6.3.23), encoded by 1624_._27_._peg_._1519 or 1624_._27_._peg_._1517 or 1624_._27_._peg_._1518 or (1624_._27_._peg_._1515 or 1624_._27_._peg_._421 or 1624_._27_._peg_._977).
- 0.5 O2 [cytosol] + 2 H+ [cytosol] + Menaquinol 8 [cytosol] → H2O [cytosol] + 2 H+ [extracellular] + Menaquinone 8 [cytosol]. cytochrome oxidase bd (menaquinol-8: 2 protons), encoded by 1624_._27_._peg_._54 or 1624_._27_._peg_._55.
- H+ [extracellular] + HYXN [extracellular] ⇌ H+ [cytosol] + HYXN [cytosol]. Hypoxanthine ion-coupled transport, encoded by 1624_._27_._peg_._1729.
- H2O [cytosol] + ATP [cytosol] + gly-pro-L [extracellular] → ADP [cytosol] + Phosphate [cytosol] + H+ [cytosol] + gly-pro-L [cytosol]. Dipeptide transport via ABC system (gly-pro-L) (EC 3.A.1.5.-), encoded by 1624_._27_._peg_._1519 or 1624_._27_._peg_._1517 or 1624_._27_._peg_._1518 or (1624_._27_._peg_._1515 or 1624_._27_._peg_._421 or 1624_._27_._peg_._977).
- H2O [cytosol] + ATP [cytosol] + Gly-Leu [extracellular] → ADP [cytosol] + Phosphate [cytosol] + H+ [cytosol] + Gly-Leu [cytosol]. Gly-Leu ABC transporters (EC 3.A.1.5.-), encoded by 1624_._27_._peg_._1519 or 1624_._27_._peg_._1517 or 1624_._27_._peg_._1518 or (1624_._27_._peg_._1515 or 1624_._27_._peg_._421 or 1624_._27_._peg_._977).
- H2O [cytosol] + ATP [cytosol] + BIOT [extracellular] → ADP [cytosol] + Phosphate [cytosol] + H+ [cytosol] + BIOT [cytosol]. Biotin ABC transporter, encoded by 1624_._27_._peg_._72.
- O2 [extracellular] ⇌ O2 [cytosol]. O2 transport via diffusion, no gene assigned.
- H2O [cytosol] + ATP [cytosol] + gly-glu-L [extracellular] → ADP [cytosol] + Phosphate [cytosol] + H+ [cytosol] + gly-glu-L [cytosol]. Dipeptide transport via ABC system (gly-glu), encoded by 1624_._27_._peg_._1519 or 1624_._27_._peg_._1517 or 1624_._27_._peg_._1518 or (1624_._27_._peg_._1515 or 1624_._27_._peg_._421 or 1624_._27_._peg_._977).
- H2O [cytosol] + ATP [cytosol] + Ala-Gln [extracellular] → ADP [cytosol] + Phosphate [cytosol] + H+ [cytosol] + Ala-Gln [cytosol]. oligopeptide-transporting ATPase (EC 3.6.3.23, 3.A.1.5.-), encoded by 1624_._27_._peg_._1519 or 1624_._27_._peg_._1517 or 1624_._27_._peg_._1518 or (1624_._27_._peg_._1515 or 1624_._27_._peg_._421 or 1624_._27_._peg_._977).
- H+ [extracellular] + Uracil [extracellular] ⇌ H+ [cytosol] + Uracil [cytosol]. Uracil permease (EC 2.A.40.-.-), encoded by 1624_._27_._peg_._1022.
- H2O [cytosol] + ATP [cytosol] + met-L-ala-L [extracellular] → ADP [cytosol] + Phosphate [cytosol] + H+ [cytosol] + met-L-ala-L [cytosol]. Dipeptide transport via ABC system (met-ala) (EC 3.A.1.5.-), encoded by 1624_._27_._peg_._1519 or 1624_._27_._peg_._1517 or 1624_._27_._peg_._1518 or (1624_._27_._peg_._1515 or 1624_._27_._peg_._421 or 1624_._27_._peg_._977).
- H2O [cytosol] + ATP [cytosol] + gly-asn-L [extracellular] → ADP [cytosol] + Phosphate [cytosol] + H+ [cytosol] + gly-asn-L [cytosol]. Dipeptide transport via ABC system (gly-asn) (EC 3.A.1.5.-), encoded by 1624_._27_._peg_._1519 or 1624_._27_._peg_._1517 or 1624_._27_._peg_._1518 or (1624_._27_._peg_._1515 or 1624_._27_._peg_._421 or 1624_._27_._peg_._977).
- K+ [extracellular] ⇌ K+ [cytosol]. Potassium uptake (EC 1.A.1.-.-), encoded by 1624_._27_._peg_._1647.
- H2O [cytosol] + ATP [cytosol] + Ala-His [extracellular] → ADP [cytosol] + Phosphate [cytosol] + H+ [cytosol] + Ala-His [cytosol]. oligopeptide-transporting ATPase (EC 3.6.3.23, 3.A.1.5.-), encoded by 1624_._27_._peg_._1519 or 1624_._27_._peg_._1517 or 1624_._27_._peg_._1518 or (1624_._27_._peg_._1515 or 1624_._27_._peg_._421 or 1624_._27_._peg_._977).
- CO2 [extracellular] ⇌ CO2 [cytosol]. CO2 transporter via diffusion, no gene assigned.
- Ca2+ [extracellular] + H+ [cytosol] → Ca2+ [cytosol] + H+ [extracellular]. calcium transport in/out via proton antiporter (EC 2.A.19.-.-), no gene assigned.
- Sulfate [extracellular] + H+ [extracellular] → Sulfate [cytosol] + H+ [cytosol]. sulfate transport in via proton symport (EC 2.A.53.-.-), no gene assigned.
- H+ [extracellular] + Folate [extracellular] → H+ [cytosol] + Folate [cytosol]. folate transport via proton simport, no gene assigned.
- PAN [extracellular] + Na+ [extracellular] → PAN [cytosol] + Na+ [cytosol]. Pantothenate sodium symporter, no gene assigned.
- H2O [cytosol] + ATP [cytosol] + Thiamin [extracellular] → ADP [cytosol] + Phosphate [cytosol] + H+ [cytosol] + Thiamin [cytosol]. thiamine transport via ABC system (EC 7.6.2.p), no gene assigned.
- Menaquinone 7 [extracellular] → Menaquinone 7 [cytosol]. Menaquinone transport, no gene assigned.
- H2O [cytosol] + ATP [cytosol] + L-Valine [extracellular] → ADP [cytosol] + Phosphate [cytosol] + H+ [cytosol] + L-Valine [cytosol]. nonpolar-amino-acid-transporting ATPase (EC 3.6.3.22), no gene assigned.
- Nicotinamide ribonucleotide [extracellular] → Nicotinamide ribonucleotide [cytosol]. NMN permease, no gene assigned.
- H2O [cytosol] + ATP [cytosol] + L-Isoleucine [extracellular] → ADP [cytosol] + Phosphate [cytosol] + H+ [cytosol] + L-Isoleucine [cytosol]. nonpolar-amino-acid-transporting ATPase (EC 3.6.3.22), no gene assigned.
- H2O [cytosol] + ATP [cytosol] + Heme [extracellular] → ADP [cytosol] + Phosphate [cytosol] + Heme [cytosol] + H+ [cytosol]. Heme transport via ABC system, no gene assigned.
- NAD [cytosol] + 2.8 H+ [extracellular] + 2-Demethylmenaquinol 8 [cytosol] → NADH [cytosol] + 3.8 H+ [cytosol] + 2-Demethylmenaquinone 8 [cytosol]. NADH dehydrogenase (demethylmenaquinone-8 & 2.8 protons) (EC 1.6.5.3), no gene assigned.
- H2O [cytosol] + ATP [cytosol] + Spermidine [extracellular] → ADP [cytosol] + Phosphate [cytosol] + H+ [cytosol] + Spermidine [cytosol]. spermidine transport via ABC system (EC 3.6.3.31), no gene assigned.
- H+ [extracellular] + ocdca [extracellular] → H+ [cytosol] + ocdca [cytosol]. Octadecanoate transport via proton symport, no gene assigned.
- Lanosterol [extracellular] → Lanosterol [cytosol]. ATP-dependent permease AUS1, no gene assigned.
- L-Tryptophan [extracellular] + H+ [extracellular] → L-Tryptophan [cytosol] + H+ [cytosol]. L-tryptophan transport in via proton symport (EC 2.A.3.1.-), no gene assigned.
- H2O [cytosol] + ATP [cytosol] + Cu2+ [extracellular] → ADP [cytosol] + Phosphate [cytosol] + Cu2+ [cytosol] + H+ [cytosol]. Copper transport via ABC system, encoded by 1624_._27_._peg_._150 or 1624_._27_._peg_._1510 or 1624_._27_._peg_._409 or 1624_._27_._peg_._442.
- H2O [cytosol] + ATP [cytosol] + Cu2+ [cytosol] → ADP [cytosol] + Phosphate [cytosol] + Cu2+ [extracellular] + H+ [cytosol]. Copper-transporting ATPase (EC 3.6.3.-, 3.6.3.4, 3.A.3.-.-), encoded by 1624_._27_._peg_._150 or 1624_._27_._peg_._1510 or 1624_._27_._peg_._409 or 1624_._27_._peg_._442.
- H2O [cytosol] + ATP [cytosol] + Mg [extracellular] → ADP [cytosol] + Phosphate [cytosol] + H+ [cytosol] + Mg [cytosol]. Mg2+-importing ATPase (EC 3.6.3.2, 7.2.2.m), no gene assigned.
- Mg [cytosol] ⇌ Mg [extracellular]. magnesium transport in/out via permease (no H+) (EC 1.A.35.-.-), encoded by 1624_._27_._peg_._992.

Genes: 1624_._27_._peg_._54, 1624_._27_._peg_._1552, 1624_._27_._peg_._161, 1624_._27_._peg_._1554, 1624_._27_._peg_._160, 1624_._27_._peg_._150, 1624_._27_._peg_._409, 1624_._27_._peg_._749, 1624_._27_._peg_._1519, 1624_._27_._peg_._1517, 1624_._27_._peg_._1518, 1624_._27_._peg_._1515, 1624_._27_._peg_._421, 1624_._27_._peg_._977, 1624_._27_._peg_._1768, 1624_._27_._peg_._891, 1624_._27_._peg_._179, 1624_._27_._peg_._1939, 1624_._27_._peg_._1510, 1624_._27_._peg_._442, 1624_._27_._peg_._791, 1624_._27_._peg_._868, 1624_._27_._peg_._869, 1624_._27_._peg_._698, 1624_._27_._peg_._464, 1624_._27_._peg_._465, 1624_._27_._peg_._466, 1624_._27_._peg_._467, 1624_._27_._peg_._468, 1624_._27_._peg_._55, 1624_._27_._peg_._838, 1624_._27_._peg_._64, 1624_._27_._peg_._1871, 1624_._27_._peg_._298, 1624_._27_._peg_._1872, 1624_._27_._peg_._1873, 1624_._27_._peg_._1784, 1624_._27_._peg_._931, 1624_._27_._peg_._1440, 1624_._27_._peg_._427, 1624_._27_._peg_._429, 1624_._27_._peg_._374, 1624_._27_._peg_._235, 1624_._27_._peg_._98, 1624_._27_._peg_._1501, 1624_._27_._peg_._233, 1624_._27_._peg_._96, 1624_._27_._peg_._234, 1624_._27_._peg_._97, 1624_._27_._peg_._325, 1624_._27_._peg_._801, 1624_._27_._peg_._877, 1624_._27_._peg_._127, 1624_._27_._peg_._1697, 1624_._27_._peg_._992, 1624_._27_._peg_._422, 1624_._27_._peg_._1173, 1624_._27_._peg_._1729, 1624_._27_._peg_._72, 1624_._27_._peg_._1022, 1624_._27_._peg_._1647, 1624_._27_._peg_._1686